The Consensus Genome-Scale Metabolic Model of Yeast (hongzhonglu/digital_cell_course): Biosynthesis of unsaturated fatty acids
Organism: Saccharomyces cerevisiae S288C
43 reactions and 9 genes.

reaction | equation | compartment | EC | gene rule | PMID
r_0844: peroxisomal acyl-CoA thioesterase | decanoyl-CoA + H2O => coenzyme A + decanoate + H+ | peroxisome | 3.1.2.2 | TES1 | 10092594
r_0845: peroxisomal acyl-CoA thioesterase | H2O + lauroyl-CoA => coenzyme A + H+ + laurate | peroxisome | 3.1.2.2 | TES1 | 10092594
r_0847: peroxisomal acyl-CoA thioesterase | H2O + palmitoyl-CoA => coenzyme A + H+ + palmitate | peroxisome | 3.1.2.2 | TES1 | 10092594
r_0848: peroxisomal acyl-CoA thioesterase | H2O + myristoyl-CoA => coenzyme A + H+ + myristate | peroxisome | 3.1.2.2 | TES1 | 10092594
r_0849: peroxisomal acyl-CoA thioesterase | H2O + stearoyl-CoA => coenzyme A + H+ + stearate | peroxisome | 3.1.2.2 | TES1 | 10092594
r_0850: peroxisomal acyl-CoA thioesterase | H2O + octanoyl-CoA => coenzyme A + H+ + octanoate | peroxisome | 3.1.2.2 | TES1 | 10092594
r_2151: enoyl-ACP reductase (butanoyl-ACP) | H+ + NADPH + trans-but-2-enoyl-ACP => NADP(+) + butanoyl-ACP | mitochondrion | 1.3.1.104 | ETR1 | 11509667
r_2152: enoyl-ACP reductase (hexanoyl-ACP) | H+ + NADPH + trans-hex-2-enoyl-ACP => NADP(+) + hexanoyl-ACP | mitochondrion | 1.3.1.104 | ETR1 | 11509667
r_2153: enoyl-ACP reductase (octanoyl-ACP) | H+ + NADPH + trans-oct-2-enoyl-ACP => NADP(+) + octanoyl-ACP | mitochondrion | 1.3.1.104 | ETR1 | 11509667
r_2154: elongase I (3-oxotetradecanoyl-CoA) | lauroyl-CoA + malonyl-CoA + H+ => carbon dioxide + coenzyme A + 3-oxotetradecanoyl-CoA | endoplasmic reticulum membrane | 2.3.1.199 | ELO1 | 22345606
r_2161: B-ketoacyl-CoA reductase ((S)-3-hydroxytetradecanoyl-CoA) | H+ + 3-oxotetradecanoyl-CoA + NADPH => NADP(+) + (S)-3-hydroxytetradecanoyl-CoA | endoplasmic reticulum membrane | 1.1.1.330 | IFA38 | 22345606
r_2168: B-hydroxyacyl-CoA dehydratase (trans-tetradec-2-enoyl-CoA) | (S)-3-hydroxytetradecanoyl-CoA <=> H2O + trans-tetradec-2-enoyl-CoA | endoplasmic reticulum membrane | 4.2.1.134 | PHS1 | 22345606
r_2175: trans-2-enoyl-CoA reductase (n-C14:0CoA) | H+ + NADPH + trans-tetradec-2-enoyl-CoA => myristoyl-CoA + NADP(+) | endoplasmic reticulum membrane | 1.3.1.93 | TSC13 | 22345606
r_2155: elongase I (3-oxopalmitoyl-CoA) | malonyl-CoA + H+ + myristoyl-CoA => carbon dioxide + coenzyme A + 3-oxopalmitoyl-CoA | endoplasmic reticulum membrane | 2.3.1.199 | ELO1 | 22345606
r_2162: B-ketoacyl-CoA reductase ((S)-3-hydroxypalmitoyl-CoA) | H+ + 3-oxopalmitoyl-CoA + NADPH => NADP(+) + (S)-3-hydroxypalmitoyl-CoA | endoplasmic reticulum membrane | 1.1.1.330 | IFA38 | 22345606
r_2169: B-hydroxyacyl-CoA dehydratase (trans-hexadec-2-enoyl-CoA) | (S)-3-hydroxypalmitoyl-CoA <=> H2O + trans-hexadec-2-enoyl-CoA | endoplasmic reticulum membrane | 4.2.1.134 | PHS1 | 22345606
r_2176: trans-2-enoyl-CoA reductase (n-C16:0CoA) | H+ + NADPH + trans-hexadec-2-enoyl-CoA => palmitoyl-CoA + NADP(+) | endoplasmic reticulum membrane | 1.3.1.93 | TSC13 | 22345606
r_2182: palmitoyl-CoA desaturase (n-C16:0CoA -> n-C16:1CoA), ER membrane | H+ + palmitoyl-CoA + oxygen + NADH => 2 H2O + palmitoleoyl-CoA(4-) + NAD | endoplasmic reticulum membrane | 1.14.19.1 | OLE1 | 22345606
r_2163: B-ketoacyl-CoA reductase (3-hydroxyoctadecanoyl-CoA) | H+ + 3-oxooctadecanoyl-CoA + NADPH => NADP(+) + 3-hydroxyoctadecanoyl-CoA | endoplasmic reticulum membrane | 1.1.1.330 | IFA38 | 22345606
r_2170: B-hydroxyacyl-CoA dehydratase (trans-octadec-2-enoyl-CoA) | 3-hydroxyoctadecanoyl-CoA <=> H2O + trans-octadec-2-enoyl-CoA | endoplasmic reticulum membrane | 4.2.1.134 | PHS1 | 22345606
r_2177: trans-2-enoyl-CoA reductase (n-C18:0CoA) | H+ + NADPH + trans-octadec-2-enoyl-CoA => stearoyl-CoA + NADP(+) | endoplasmic reticulum membrane | 1.3.1.93 | TSC13 | 22345606
r_2157: elongase II or III (3-oxoicosanoyl-CoA) | malonyl-CoA + H+ + stearoyl-CoA => carbon dioxide + coenzyme A + 3-oxoicosanoyl-CoA | endoplasmic reticulum membrane | 2.3.1.199 | ELO2 or ELO3 | 22345606
r_2164: B-ketoacyl-CoA reductase (3-hydroxyicosanoyl-CoA) | H+ + 3-oxoicosanoyl-CoA + NADPH => NADP(+) + 3-hydroxyicosanoyl-CoA | endoplasmic reticulum membrane | 1.1.1.330 | IFA38 | 22345606
r_2171: B-hydroxyacyl-CoA dehydratase (trans-icos-2-enoyl-CoA) | 3-hydroxyicosanoyl-CoA <=> H2O + trans-icos-2-enoyl-CoA | endoplasmic reticulum membrane | 4.2.1.134 | PHS1 | 22345606
r_2178: trans-2-enoyl-CoA reductase (n-C20:0CoA) | H+ + NADPH + trans-icos-2-enoyl-CoA => icosanoyl-CoA + NADP(+) | endoplasmic reticulum membrane | 1.3.1.93 | TSC13 | 22345606
r_2158: elongase II or III (3-oxodocosanoyl-CoA) | malonyl-CoA + H+ + icosanoyl-CoA => carbon dioxide + coenzyme A + 3-oxodocosanoyl-CoA | endoplasmic reticulum membrane | 2.3.1.199 | ELO2 or ELO3 | 22345606
r_2165: B-ketoacyl-CoA reductase (3-hydroxydocosanoyl-CoA) | H+ + 3-oxodocosanoyl-CoA + NADPH => NADP(+) + 3-hydroxydocosanoyl-CoA | endoplasmic reticulum membrane | 1.1.1.330 | IFA38 | 22345606
r_2172: B-hydroxyacyl-CoA dehydratase (trans-docos-2-enoyl-CoA) | 3-hydroxydocosanoyl-CoA <=> H2O + trans-docos-2-enoyl-CoA | endoplasmic reticulum membrane | 4.2.1.134 | PHS1 | 22345606
r_2179: trans-2-enoyl-CoA reductase (n-C22:0CoA) | H+ + NADPH + trans-docos-2-enoyl-CoA => docosanoyl-CoA + NADP(+) | endoplasmic reticulum membrane | 1.3.1.93 | TSC13 | 22345606
r_2159: elongase II or III (3-oxotetracosanoyl-CoA) | malonyl-CoA + H+ + docosanoyl-CoA => carbon dioxide + coenzyme A + 3-oxotetracosanoyl-CoA | endoplasmic reticulum membrane | 2.3.1.199 | ELO2 or ELO3 | 22345606
r_2166: B-ketoacyl-CoA reductase (3-hydroxytetracosanoyl-CoA) | H+ + 3-oxotetracosanoyl-CoA + NADPH => NADP(+) + 3-hydroxytetracosanoyl-CoA | endoplasmic reticulum membrane | 1.1.1.330 | IFA38 | 22345606
r_2173: B-hydroxyacyl-CoA dehydratase (trans-tetracos-2-enoyl-CoA) | 3-hydroxytetracosanoyl-CoA => H2O + trans-tetracos-2-enoyl-CoA | endoplasmic reticulum membrane | 4.2.1.134 | PHS1 | 22345606
r_2180: trans-2-enoyl-CoA reductase (n-C24:0CoA) | H+ + NADPH + trans-tetracos-2-enoyl-CoA => tetracosanoyl-CoA + NADP(+) | endoplasmic reticulum membrane | 1.3.1.93 | TSC13 | 22345606
r_2160: elongase III (3-oxohexacosanoyl-CoA) | malonyl-CoA + H+ + tetracosanoyl-CoA => carbon dioxide + coenzyme A + 3-oxohexacosanoyl-CoA | endoplasmic reticulum membrane | 2.3.1.199 | ELO3 | 22345606
r_2167: B-ketoacyl-CoA reductase ((S)-3-hydroxyhexacosanoyl-CoA) | H+ + 3-oxohexacosanoyl-CoA + NADPH => NADP(+) + (S)-3-hydroxyhexacosanoyl-CoA | endoplasmic reticulum membrane | 1.1.1.330 | IFA38 | 22345606
r_2174: B-hydroxyacyl-CoA dehydratase (trans-hexacos-2-enoyl-CoA) | (S)-3-hydroxyhexacosanoyl-CoA <=> H2O + trans-hexacos-2-enoyl-CoA | endoplasmic reticulum membrane | 4.2.1.134 | PHS1 | 22345606
r_2181: trans-2-enoyl-CoA reductase (n-C26:0CoA) | H+ + NADPH + trans-hexacos-2-enoyl-CoA => NADP(+) + hexacosanoyl-CoA | endoplasmic reticulum membrane | 1.3.1.93 | TSC13 | 22345606
r_2183: stearoyl-CoA desaturase (n-C18:0CoA -> n-C18:1CoA), ER membrane | H+ + stearoyl-CoA + oxygen + NADH => 2 H2O + NAD + oleoyl-CoA | endoplasmic reticulum membrane | 1.14.19.1 | OLE1 | 22345606
r_2232: peroxisomal acyl-CoA thioesterase (4:0) | H2O + butanoyl-CoA => coenzyme A + 5 H+ + butyrate | peroxisome | 3.1.2.2 | TES1 | 16490786
r_2233: peroxisomal acyl-CoA thioesterase (6:0) | H2O + hexanoyl-CoA => coenzyme A + 5 H+ + hexanoate | peroxisome | 3.1.2.2 | TES1 | 16490786
r_2234: peroxisomal acyl-CoA thioesterase (16:1) | H2O + palmitoleoyl-CoA(4-) => coenzyme A + H+ + palmitoleate | peroxisome | 3.1.2.2 | TES1 | 16490786
r_2235: peroxisomal acyl-CoA thioesterase (18:1) | H2O + oleoyl-CoA => coenzyme A + H+ + oleate | peroxisome | 3.1.2.2 | TES1 | 16490786
r_4583: palmitoyl-CoA hydrolase | H2O + trans-2,cis-9-octadecadienoyl-CoA => coenzyme A + H+ + (9Z,12Z)-octadecadienoate | cytoplasm | 3.1.2.-, 3.1.2.2 | - | -

Genes: TES1, ETR1, ELO1, ELO2, ELO3, IFA38, PHS1, TSC13, OLE1